Cysteine Metabolism in Escherichia coli str. K-12 substr. MG1655
Subsystem of m9-EX_ac_e3.33Context_Model (extrevaro/e-merlin), a genome-scale metabolic model of Escherichia coli str. K-12 substr. MG1655. It holds 10 reactions and 19 genes.
The model file names no subsystems; reactions are grouped by the subsystem or pathway that their identifiers have in BiGG, VMH, KEGG or MetaCyc, so a group may be only a fragment of its pathway.

1. Alanyl aminopeptidase (cys-gly) (AMPTASECG), EC 3.4.11.1, 3.4.11.2, 3.4.11.23
   Cys Gly C5H10N2O3S + H2O -> L-Cysteine + Glycine  (cytosol)
   Genes: pepD or pepN or pepB or pepA

2. Cysteine Desulfhydrase (CYSDS), EC 4.4.1.1, 4.4.1.28, 4.4.1.8
   L-Cysteine + H2O -> Hydrogen sulfide + Ammonium + Pyruvate  (cytosol)
   Genes: metC or tnaA

3. Cysteine synthase (CYSS), EC 2.5.1.47, 2.5.1.65
   O-Acetyl-L-serine + Hydrogen sulfide -> Acetate + L-Cysteine + H+  (cytosol)
   Genes: cysK or cysM

4. 3-mercaptopyruvate sulfurtransferase (MCPST), EC 2.8.1.2
   Hydrogen cyanide + Mercaptopyruvate -> H+ + Pyruvate + Thiocyanate  (cytosol)
   Genes: sseA

5. Sulfate adenyltransferase (SADT2), EC 2.7.7.4
   ATP C10H12N5O13P3 + GTP C10H12N5O14P3 + H2O + Sulfate -> Adenosine 5'-phosphosulfate + GDP C10H12N5O11P2 + Phosphate + Diphosphate  (cytosol)
   Genes: cysN and cysD

6. Adenylyl-sulfate kinase (ADSK), EC 2.7.1.25
   Adenosine 5'-phosphosulfate + ATP C10H12N5O13P3 -> ADP C10H12N5O10P2 + H+ + 3'-Phosphoadenylyl sulfate  (cytosol)
   Genes: cysC

7. Phosphoadenylyl-sulfate reductase (thioredoxin) (PAPSR), EC 1.8.4.8
   3'-Phosphoadenylyl sulfate + Reduced thioredoxin -> 2 H+ + Adenosine 3',5'-bisphosphate + Sulfite + Oxidized thioredoxin  (cytosol)
   Genes: (trxC and cysH) or (cysH and trxA)

8. 3',5'-bisphosphate nucleotidase (BPNT), EC 3.1.3.7, 3.1.3.97
   H2O + Adenosine 3',5'-bisphosphate -> AMP C10H12N5O7P + Phosphate  (cytosol)
   Genes: cysQ

9. Sulfite reductase (NADPH2) (SULR), EC 1.8.1.2
   5 H+ + 3 Nicotinamide adenine dinucleotide phosphate - reduced + Sulfite -> 3 H2O + Hydrogen sulfide + 3 Nicotinamide adenine dinucleotide phosphate  (cytosol)
   Genes: cysI and cysJ

10. Serine O-acetyltransferase (SERAT), EC 2.3.1.30
   Acetyl-CoA + L-Serine <-> O-Acetyl-L-serine + Coenzyme A  (cytosol)
   Genes: cysE

Genes: cysC, pepD, pepN, pepB, pepA, cysQ, metC, tnaA, cysK, cysM, sseA, trxC, cysH, trxA, cysN, cysD, cysE, cysI, cysJ